Biosynthesis of vancomycin group antibiotics in Bibersteinia trehalosi USDA-ARS-USMARC-192
Subsystem of Path2Models BMID000000142246, a genome-scale metabolic model of Bibersteinia trehalosi USDA-ARS-USMARC-192. It holds 1 reaction and 1 gene.
The model assigns no subsystems; reactions are grouped by the KEGG pathway of their KEGG reaction, so a group may be only a fragment of its pathway. Arrows are two-way because the pipeline did not curate directions.

1. dTDPglucose 4,6-hydro-lyase, EC 4.2.1.46
   H2O + dTDP-4-dehydro-6-deoxy-alpha-D-glucose <-> dTDP-alpha-D-glucose  (intracellular)
   Genes: WQG_19330